Nucleotide salvage pathway in Acinetobacter junii SH205
Subsystem of panAcinetobacter_junii (opencobra/cobratoolbox), a genome-scale metabolic model of Acinetobacter junii SH205. It holds 3 reactions and 2 genes.

reaction | equation | compartment | EC | gene rule | PMID
Guanine Phosphoribosyltransferase | Guanine + 5-Phospho-alpha-D-ribose 1-diphosphate → GMP + Diphosphate | cytosol | 2.4.2.22, 2.4.2.7, 2.4.2.8 | 575587.3.peg.3054 | -
Hypoxanthine Phosphoribosyltransferase (Hypoxanthine) | Hypoxanthine + 5-Phospho-alpha-D-ribose 1-diphosphate → IMP + Diphosphate | cytosol | 2.4.2.8 | 575587.3.peg.3054 | -
uracil phosphoribosyltransferase | 5-Phospho-alpha-D-ribose 1-diphosphate + uracil → Diphosphate + UMP | cytosol | 2.4.2.9 | 575587.3.peg.1705 | -